1263002.0 (lanl/friendlyNets): Pyruvate metabolism
Organism: Firmicutes bacterium CAG:124
4 reactions and 4 genes.
The model file names no subsystems; reactions are grouped by the subsystem or pathway that their identifiers have in BiGG, VMH, KEGG or MetaCyc, so a group may be only a fragment of its pathway.

- Oxaloacetate + H+ -> CO2 + Pyruvate in the cytosol. oxaloacetate carboxy-lyase (pyruvate-forming) (EC 1.1.1.38, 1.1.1.40, 4.1.1.112), encoded by CCY42106.1.
- ATP + Phosphate + Pyruvate -> PPi + AMP + Phosphoenolpyruvate + 2 H+ in the cytosol. ATP:pyruvate,phosphate phosphotransferase (EC 2.7.9.1), encoded by CCY41235.1.
- NADP + L-Malate -> NADPH + CO2 + Pyruvate in the cytosol. (S)-Malate:NADP+ oxidoreductase(oxaloacetate-decarboxylating) (EC 1.1.1.40), encoded by CCY41556.1.
- Acetyl-CoA + Formate -> CoA + Pyruvate in the cytosol. Acetyl-CoA:formate C-acetyltransferase (EC 2.3.1.54), encoded by CCY42031.1.

Genes: CCY42106.1, CCY41235.1, CCY41556.1, CCY42031.1